filtered-Reactions.tbl (DriesClose/Validation-PaRMMoSaHN): pyridoxal 5'-phosphate biosynthesis I
Organism: an organism or community that the file does not name
4 reactions and 3 genes.

1. D-erythrose 4-phosphate:NAD+ oxidoreductase (rxn01331_c0), EC 1.2.1.72
   H2O + NAD + D-Erythrose4-phosphate <=> 2 H+ + NADH + 4-Phosphoerythronate  (cytosol)
   Genes: KMAKEL_15705
   KEGG R01825; MetaNetX MNXR97842

2. 3-Phosphoserine:2-oxoglutarate aminotransferase (rxn02914_c0), EC 2.6.1.52
   2-Oxoglutarate + phosphoserine <=> L-Glutamate + 3-Phosphonooxypyruvate  (cytosol)
   Genes: KMAKEL_18100
   KEGG R04173; MetaNetX MNXR103225

3. O-Phospho-4-hydroxy-L-threonine:2-oxoglutarate aminotransferase (rxn03445_c0), EC 2.6.1.52
   2-Oxoglutarate + 4-(Phosphonooxy)-threonine <=> L-Glutamate + 2-Oxo-3-hydroxy-4-phosphobutanoate  (cytosol)
   Genes: KMAKEL_18100
   KEGG R05085; MetaNetX MNXR102169

4. 1-Deoxy-D-xylulose-5-phosphate pyruvate-lyase (carboxylating) (rxn03909_c0), EC 2.2.1.7, 4.1.3.37
   Pyruvate + H+ + Glyceraldehyde3-phosphate => CO2 + 1-deoxy-D-xylulose5-phosphate  (cytosol)
   Genes: KMAKEL_15595
   KEGG R05636; MetaNetX MNXR97831